model_updatedBiggDatabase (BioSystemsUM/bit-analysis): genome-scale metabolic model of an organism or community that the file does not name
File model_Sthermophilus_selected_restritive.xml in the GitHub repository BioSystemsUM/bit-analysis.

The model has 839 reactions, 907 metabolites and 461 genes. Metabolites by compartment: cytosol 791, extracellular space 103, wildtype staph aureus 13.
The model file names no subsystems; reactions are grouped by the subsystem or pathway that their identifiers have in BiGG, VMH, KEGG or MetaCyc, so a group may be only a fragment of its pathway.

Subsystems (reactions, genes):
- Reactions with no subsystem: 735, 372
- Transport: 104, 102